Penicillin and cephalosporin biosynthesis in Thiocystis violascens (strain ATCC 17096 / DSM 198 / 6111)
Subsystem of Path2Models BMID000000142842, a genome-scale metabolic model of Thiocystis violascens (strain ATCC 17096 / DSM 198 / 6111). It holds 2 reactions and 2 genes.
The model assigns no subsystems; reactions are grouped by the KEGG pathway of their KEGG reaction, so a group may be only a fragment of its pathway. Arrows are two-way because the pipeline did not curate directions.

reaction | equation | compartment | EC | gene rule | PMID
MNXR56509_i: Penicillin amidohydrolase | H2O + penicillin <-> 6-aminopenicillanic acid zwitterion + fatty acid anion | intracellular | 3.5.1.11 | Thivi_3473 | -
MNXR6503_i: Cephalosporin-C acetylhdrolase | H(+) + deacetylcephalosporin C(1-) + acetate <-> cephalosporin C(1-) + H2O | intracellular | 3.1.1.41 | Thivi_2764 | -

Genes: Thivi_3473, Thivi_2764